Path2Models BMID000000141406: Synthesis and degradation of ketone bodies
Organism: Wolbachia pipientis wMel
2 reactions and 3 genes.
The model assigns no subsystems; reactions are grouped by the KEGG pathway of their KEGG reaction, so a group may be only a fragment of its pathway. Arrows are two-way because the pipeline did not curate directions.

reaction | equation | compartment | EC | gene rule | PMID
(R)-3-Hydroxybutanoate:NAD+ oxidoreductase | (R)-3-hydroxybutanoate + NAD(+) <=> H(+) + NADH(2-) + acetoacetate | intracellular | 1.1.1.30 | MetaCyc_FBGN0040369_MONOMER or MetaCyc_FBGN0039695_MONOMER | -
(S)-3-hydroxy-3-methylglutaryl-CoA acetoacetate-lyase (acetyl-CoA-forming) | acetoacetate + acetyl-CoA(4-) <=> (3S)-3-hydroxy-3-methylglutaryl-CoA(5-) | intracellular | 4.1.3.4 | MetaCyc_FBGN0031877_MONOMER | -

Genes: MetaCyc_FBGN0040369_MONOMER, MetaCyc_FBGN0039695_MONOMER, MetaCyc_FBGN0031877_MONOMER